A KEGG organism pathway
Organism: Puma concolor (puma) (Eukaryotes > Animals > Mammals > Carnivora) (part 2 of 14)
The steps and any description are KEGG's general ones. This genome's genes are matched to them by orthology.

Reaction sequence 5:
Step 2: N-Acetyl-D-glucosaminyldiphosphodolichol <=> N,N'-Chitobiosyldiphosphodolichol. UDP-N-acetyl-D-glucosamine + N-Acetyl-D-glucosaminyldiphosphodolichol <=> UDP + N,N'-Chitobiosyldiphosphodolichol (R05970, EC 2.4.1.141). Catalysed by beta-1,4-N-acetylglucosaminyltransferase: ALG13 (112870672); beta-1,4-N-acetylglucosaminyltransferase: ALG14 (112848779).
Step 3: N,N'-Chitobiosyldiphosphodolichol <=> (GlcNAc)2 (Man)1 (PP-Dol)1. GDP-D-mannose + N,N'-Chitobiosyldiphosphodolichol <=> GDP + G00003 (R05972, EC 2.4.1.142). Catalysed by beta-1,4-mannosyltransferase: ALG1 (112853272).
Step 4: (GlcNAc)2 (Man)1 (PP-Dol)1 <=> (GlcNAc)2 (Man)2 (PP-Dol)1. GDP-D-mannose + G00003 <=> GDP + G00004 (R05973, EC 2.4.1.132). Catalysed by alpha-1,3/alpha-1,6-mannosyltransferase: ALG2 (112849425).
Step 5: (GlcNAc)2 (Man)2 (PP-Dol)1 <=> (GlcNAc)2 (Man)3 (PP-Dol)1. GDP-D-mannose + G00004 <=> GDP + G00005 (R06238, EC 2.4.1.257). Catalysed by alpha-1,3/alpha-1,6-mannosyltransferase: ALG2.
Step 6: (GlcNAc)2 (Man)3 (PP-Dol)1 <=> (GlcNAc)2 (Man)4 (PP-Dol)1. G00005 + GDP-D-mannose <=> G10526 + GDP (R06127, EC 2.4.1.131). Catalysed by alpha-1,2-mannosyltransferase: ALG11 (112861133).
Step 7: (GlcNAc)2 (Man)4 (PP-Dol)1 <=> (GlcNAc)2 (Man)5 (PP-Dol)1. G10526 + GDP-D-mannose <=> G00006 + GDP (R06128, EC 2.4.1.131). Catalysed by alpha-1,2-mannosyltransferase: ALG11.
Step 8: (GlcNAc)2 (Man)5 (PP-Dol)1 <=> (GlcNAc)2 (Man)6 (PP-Dol)1. Dolichyl phosphate D-mannose + G00006 <=> Dolichyl phosphate + G10595 (R06258, EC 2.4.1.258). Catalysed by alpha-1,3-mannosyltransferase: ALG3 (112849710).
Step 9: (GlcNAc)2 (Man)6 (PP-Dol)1 <=> (GlcNAc)2 (Man)7 (PP-Dol)1. Dolichyl phosphate D-mannose + G10595 <=> Dolichyl phosphate + G10596 (R06259, EC 2.4.1.259). Catalysed by alpha-1,2-mannosyltransferase: ALG9 (112864972).
Step 10: (GlcNAc)2 (Man)7 (PP-Dol)1 <=> (GlcNAc)2 (Man)8 (PP-Dol)1. Dolichyl phosphate D-mannose + G10596 <=> Dolichyl phosphate + G10597 (R06260, EC 2.4.1.260). Catalysed by alpha-1,6-mannosyltransferase: ALG12 (112863393).
Step 11: (GlcNAc)2 (Man)8 (PP-Dol)1 <=> (GlcNAc)2 (Man)9 (PP-Dol)1. Dolichyl phosphate D-mannose + G10597 <=> Dolichyl phosphate + G00007 (R06261, EC 2.4.1.261). Catalysed by alpha-1,2-mannosyltransferase: ALG9.
Step 12: From the substrate of step 1: Dolichyl phosphate <=> Dolichyl beta-D-glucosyl phosphate. UDP-glucose + Dolichyl phosphate <=> UDP + Dolichyl beta-D-glucosyl phosphate (R01005, EC 2.4.1.117). Catalysed by dolichyl-phosphate beta-glucosyltransferase: ALG5 (112860975).
Step 13: Dolichyl beta-D-glucosyl phosphate + (GlcNAc)2 (Man)9 (PP-Dol)1 <=> (Glc)1 (GlcNAc)2 (Man)9 (PP-Dol)1. Dolichyl D-glucosyl phosphate + G00007 <=> Dolichyl phosphate + G10598 (R06262, EC 2.4.1.267). Catalysed by alpha-1,3-glucosyltransferase: ALG6 (112871875).
Step 14: (Glc)1 (GlcNAc)2 (Man)9 (PP-Dol)1 <=> (Glc)2 (GlcNAc)2 (Man)9 (PP-Dol)1. Dolichyl D-glucosyl phosphate + G10598 <=> Dolichyl phosphate + G10599 (R06263, EC 2.4.1.265). Catalysed by alpha-1,3-glucosyltransferase: ALG8 (112865362).
Step 15: (Glc)2 (GlcNAc)2 (Man)9 (PP-Dol)1 <=> (Glc)3 (GlcNAc)2 (Man)9 (PP-Dol)1. Dolichyl D-glucosyl phosphate + G10599 <=> Dolichyl phosphate + G00008 (R06264, EC 2.4.1.256). Catalysed by alpha-1,2-glucosyltransferase: 112867665.

Reaction sequence 6:
Step 1: Acetyl-CoA + Oxaloacetate <=> Citrate. Citrate + CoA <=> Acetyl-CoA + H2O + Oxaloacetate (R00351, EC 2.3.3.1). Catalysed by citrate synthase: CS (112863661).
Step 2: Citrate <=> Isocitrate. Citrate <=> cis-Aconitate + H2O (R01325, EC 4.2.1.3). Catalysed by aconitate hydratase: ACO2 (112863945), ACO1 (112871835). Then: Isocitrate <=> cis-Aconitate + H2O (R01900, EC 4.2.1.3). Catalysed by aconitate hydratase: ACO2, ACO1. Alternatively: Citrate <=> Isocitrate (R01324, EC 4.2.1.3). Catalysed by aconitate hydratase: ACO2, ACO1.
Step 3: Isocitrate <=> 2-Oxoglutarate. Isocitrate + NADP+ <=> Oxalosuccinate + NADPH + H+ (R01899, EC 1.1.1.42). Catalysed by isocitrate dehydrogenase: IDH1 (112848784), IDH2 (112855372). Then: Oxalosuccinate <=> 2-Oxoglutarate + CO2 (R00268, EC 1.1.1.42). Catalysed by isocitrate dehydrogenase: IDH1, IDH2. Alternatively: Isocitrate + NADP+ <=> 2-Oxoglutarate + CO2 + NADPH + H+ (R00267, EC 1.1.1.42). Catalysed by isocitrate dehydrogenase: IDH1, IDH2. Alternatively: Isocitrate + NAD+ <=> 2-Oxoglutarate + CO2 + NADH + H+ (R00709, EC 1.1.1.41). Catalysed by isocitrate dehydrogenase (NAD+): IDH3A (112856068), IDH3G (112864951), IDH3B (112868802), IDH3G (112870839).
Step 4: 2-Oxoglutarate + Enzyme N6-(lipoyl)lysine => [Dihydrolipoyllysine-residue succinyltransferase] S-succinyldihydrolipoyllysine. 2-Oxoglutarate + Thiamin diphosphate <=> 3-Carboxy-1-hydroxypropyl-ThPP + CO2 (R00621, EC 1.2.4.2). Catalysed by 2-oxoglutarate dehydrogenase E1 component: OGDHL (112854438), OGDH (112859873). Then: 3-Carboxy-1-hydroxypropyl-ThPP + Enzyme N6-(lipoyl)lysine <=> [Dihydrolipoyllysine-residue succinyltransferase] S-succinyldihydrolipoyllysine + Thiamin diphosphate (R03316, EC 1.2.4.2). Catalysed by 2-oxoglutarate dehydrogenase E1 component: OGDHL, OGDH. Alternatively: 2-Oxoglutarate + Enzyme N6-(lipoyl)lysine <=> [Dihydrolipoyllysine-residue succinyltransferase] S-succinyldihydrolipoyllysine + CO2 (R01700, EC 1.2.4.2). Catalysed by 2-oxoglutarate dehydrogenase E1 component: OGDHL, OGDH.
Step 5: [Dihydrolipoyllysine-residue succinyltransferase] S-succinyldihydrolipoyllysine => Succinyl-CoA + Enzyme N6-(dihydrolipoyl)lysine. Succinyl-CoA + Enzyme N6-(dihydrolipoyl)lysine <=> CoA + [Dihydrolipoyllysine-residue succinyltransferase] S-succinyldihydrolipoyllysine (R02570, EC 2.3.1.61). Catalysed by 2-oxoglutarate dehydrogenase E2 component (dihydrolipoamide succinyltransferase): DLST (112856096).
Step 6: Enzyme N6-(dihydrolipoyl)lysine <=> Enzyme N6-(lipoyl)lysine. Enzyme N6-(dihydrolipoyl)lysine + NAD+ <=> Enzyme N6-(lipoyl)lysine + NADH + H+ (R07618, EC 1.8.1.4). Catalysed by dihydrolipoyl dehydrogenase: DLD (112867065).
Step 7: Succinyl-CoA <=> Succinate. GTP + Succinate + CoA <=> GDP + Orthophosphate + Succinyl-CoA (R00432, EC 6.2.1.4). Catalysed by succinyl-CoA synthetase alpha subunit: SUCLG1 (112868876); succinyl-CoA synthetase beta subunit: SUCLG2 (112853037), SUCLA2 (112860358). Alternatively: ITP + Succinate + CoA <=> IDP + Orthophosphate + Succinyl-CoA (R00727, EC 6.2.1.4). Catalysed by succinyl-CoA synthetase alpha subunit: SUCLG1; succinyl-CoA synthetase beta subunit: SUCLG2, SUCLA2.
Step 8: Succinate <=> Fumarate. Quinone + Succinate <=> Hydroquinone + Fumarate (R02164, EC 1.3.5.1). Catalysed by succinate dehydrogenase (ubiquinone) flavoprotein subunit: SDHA (112860213); succinate dehydrogenase (ubiquinone) iron-sulfur subunit: SDHB (112871838); succinate dehydrogenase (ubiquinone) cytochrome b560 subunit: SDHC (112851739); succinate dehydrogenase (ubiquinone) membrane anchor subunit: 112860597, SDHD (112865224).
Step 9: Fumarate <=> (S)-Malate. (S)-Malate <=> Fumarate + H2O (R01082, EC 4.2.1.2). Catalysed by fumarate hydratase, class II: FH (112863184).
Step 10: (S)-Malate <=> Oxaloacetate. (S)-Malate + NAD+ <=> Oxaloacetate + NADH + H+ (R00342, EC 1.1.1.37). Catalysed by malate dehydrogenase: MDH1 (112868859); malate dehydrogenase: MDH2 (112859992).

Reaction sequence 7:
Step 1: alpha-D-Glucose <=> alpha-D-Glucose 6-phosphate. ATP + alpha-D-Glucose <=> ADP + alpha-D-Glucose 6-phosphate (R01786, EC 2.7.1.1). Catalysed by hexokinase: HKDC1 (112854256), HK1 (112854661), HK3 (112860292), HK2 (112869712). Alternatively: alpha-D-Glucose + ADP <=> alpha-D-Glucose 6-phosphate + AMP (R09085, EC 2.7.1.147). Catalysed by ADP-dependent glucokinase: ADPGK (112856368).
Step 2: alpha-D-Glucose 6-phosphate <=> D-Fructose 6-phosphate (R13199, EC 5.3.1.9). Catalysed by glucose-6-phosphate isomerase: GPI (112850683).
Step 3: D-Fructose 6-phosphate <=> D-Fructose 1,6-bisphosphate. ATP + D-Fructose 6-phosphate <=> ADP + D-Fructose 1,6-bisphosphate (R00756, EC 2.7.1.11). Catalysed by 6-phosphofructokinase 1: PFKL (112849426), PFKM (112867258), PFKP (112868005).
Step 4: D-Fructose 1,6-bisphosphate <=> Glycerone phosphate + D-Glyceraldehyde 3-phosphate (R01068, EC 4.1.2.13). Catalysed by fructose-bisphosphate aldolase, class I: ALDOC (112854660), ALDOA (112856372), ALDOB (112864387).
Step 5: Glycerone phosphate <=> D-Glyceraldehyde 3-phosphate. D-Glyceraldehyde 3-phosphate <=> Glycerone phosphate (R01015, EC 5.3.1.1). Catalysed by triosephosphate isomerase (TIM): TPI1 (112867902).
Step 6: D-Glyceraldehyde 3-phosphate <=> 3-Phospho-D-glyceroyl phosphate. D-Glyceraldehyde 3-phosphate + Orthophosphate + NAD+ <=> 3-Phospho-D-glyceroyl phosphate + NADH + H+ (R01061, EC 1.2.1.12). Catalysed by glyceraldehyde 3-phosphate dehydrogenase (phosphorylating): 112854162, 112854285, 112867909; glyceraldehyde-3-phosphate dehydrogenase (phosphorylating), spermatogenic: GAPDHS (112851033).
Step 7: 3-Phospho-D-glyceroyl phosphate <=> 3-Phospho-D-glycerate. ATP + 3-Phospho-D-glycerate <=> ADP + 3-Phospho-D-glyceroyl phosphate (R01512, EC 2.7.2.3). Catalysed by phosphoglycerate kinase: PGK2 (112862448), PGK1 (112871007).
Step 8: 3-Phospho-D-glycerate <=> 2-Phospho-D-glycerate. 2-Phospho-D-glycerate <=> 3-Phospho-D-glycerate (R01518, EC 5.4.2.11). Catalysed by 2,3-bisphosphoglycerate-dependent phosphoglycerate mutase: PGAM1 (112854889), PGAM2 (112860101); bisphosphoglycerate/phosphoglycerate mutase: BPGM (112866662).
Step 9: 2-Phospho-D-glycerate <=> Phosphoenolpyruvate. 2-Phospho-D-glycerate <=> Phosphoenolpyruvate + H2O (R00658, EC 4.2.1.11). Catalysed by enolase 1/2/3: ENO3 (112857152), ENO2 (112867901), ENO1 (112871814); enolase 4: ENO4 (112854719).
Step 10: Phosphoenolpyruvate <=> Pyruvate. ATP + Pyruvate <=> ADP + Phosphoenolpyruvate (R00200, EC 2.7.1.40). Catalysed by pyruvate kinase: PKM (112855403); pyruvate kinase isozymes R/L: PKLR (112851705).

Reaction sequence 8 (genes listed for only part of it):
Step 1: 5-Phospho-alpha-D-ribose 1-diphosphate + L-Glutamine <=> 5-Phosphoribosylamine. 5-Phosphoribosylamine + Diphosphate + L-Glutamate <=> L-Glutamine + 5-Phospho-alpha-D-ribose 1-diphosphate + H2O (R01072, EC 2.4.2.14). Catalysed by amidophosphoribosyltransferase: PPAT (112858473).
Step 2: 5-Phosphoribosylamine <=> 5'-Phosphoribosylglycinamide. ATP + 5-Phosphoribosylamine + Glycine <=> ADP + Orthophosphate + 5'-Phosphoribosylglycinamide (R04144, EC 6.3.4.13). Catalysed by phosphoribosylamine--glycine ligase / phosphoribosylglycinamide formyltransferase / phosphoribosylformylglycinamidine cyclo-ligase: GART (112849369).
Step 3: 5'-Phosphoribosylglycinamide <=> 5'-Phosphoribosyl-N-formylglycinamide. 10-Formyltetrahydrofolate + 5'-Phosphoribosylglycinamide <=> Tetrahydrofolate + 5'-Phosphoribosyl-N-formylglycinamide (R04325, EC 2.1.2.2). Catalysed by phosphoribosylamine--glycine ligase / phosphoribosylglycinamide formyltransferase / phosphoribosylformylglycinamidine cyclo-ligase: GART.
Step 4: 5'-Phosphoribosyl-N-formylglycinamide <=> 2-(Formamido)-N1-(5'-phosphoribosyl)acetamidine. ATP + 5'-Phosphoribosyl-N-formylglycinamide + L-Glutamine + H2O <=> ADP + Orthophosphate + 2-(Formamido)-N1-(5'-phosphoribosyl)acetamidine + L-Glutamate (R04463, EC 6.3.5.3). Catalysed by phosphoribosylformylglycinamidine synthase: PFAS (112857015).
Step 5: 2-(Formamido)-N1-(5'-phosphoribosyl)acetamidine <=> Aminoimidazole ribotide. ATP + 2-(Formamido)-N1-(5'-phosphoribosyl)acetamidine <=> ADP + Orthophosphate + Aminoimidazole ribotide (R04208, EC 6.3.3.1). Catalysed by phosphoribosylamine--glycine ligase / phosphoribosylglycinamide formyltransferase / phosphoribosylformylglycinamidine cyclo-ligase: GART.
Step 6: Aminoimidazole ribotide <=> 5-Carboxyamino-1-(5-phospho-D-ribosyl)imidazole. Reaction R07404. No gene is listed for this step.
Step 7: 5-Carboxyamino-1-(5-phospho-D-ribosyl)imidazole <=> 1-(5-Phospho-D-ribosyl)-5-amino-4-imidazolecarboxylate. Reaction R07405. No gene is listed for this step.
Alternative to steps 6-7: Aminoimidazole ribotide <=> 1-(5-Phospho-D-ribosyl)-5-amino-4-imidazolecarboxylate. 1-(5-Phospho-D-ribosyl)-5-amino-4-imidazolecarboxylate <=> Aminoimidazole ribotide + CO2 (R04209, EC 4.1.1.21). Catalysed by phosphoribosylaminoimidazole carboxylase / phosphoribosylaminoimidazole-succinocarboxamide synthase: PAICS (112858402).
Step 8: 1-(5-Phospho-D-ribosyl)-5-amino-4-imidazolecarboxylate <=> 1-(5'-Phosphoribosyl)-5-amino-4-(N-succinocarboxamide)-imidazole. ATP + 1-(5-Phospho-D-ribosyl)-5-amino-4-imidazolecarboxylate + L-Aspartate <=> ADP + Orthophosphate + 1-(5'-Phosphoribosyl)-5-amino-4-(N-succinocarboxamide)-imidazole (R04591, EC 6.3.2.6). Catalysed by phosphoribosylaminoimidazole carboxylase / phosphoribosylaminoimidazole-succinocarboxamide synthase: PAICS.
Step 9: 1-(5'-Phosphoribosyl)-5-amino-4-(N-succinocarboxamide)-imidazole <=> 1-(5'-Phosphoribosyl)-5-amino-4-imidazolecarboxamide. 1-(5'-Phosphoribosyl)-5-amino-4-(N-succinocarboxamide)-imidazole <=> Fumarate + 1-(5'-Phosphoribosyl)-5-amino-4-imidazolecarboxamide (R04559, EC 4.3.2.2). Catalysed by adenylosuccinate lyase: ADSL (112863922).
Step 10: 1-(5'-Phosphoribosyl)-5-amino-4-imidazolecarboxamide <=> 1-(5'-Phosphoribosyl)-5-formamido-4-imidazolecarboxamide. 10-Formyltetrahydrofolate + 1-(5'-Phosphoribosyl)-5-amino-4-imidazolecarboxamide <=> Tetrahydrofolate + 1-(5'-Phosphoribosyl)-5-formamido-4-imidazolecarboxamide (R04560, EC 2.1.2.3). Catalysed by phosphoribosylaminoimidazolecarboxamide formyltransferase / IMP cyclohydrolase: ATIC (112866887).
Step 11: 1-(5'-Phosphoribosyl)-5-formamido-4-imidazolecarboxamide <=> IMP. IMP + H2O <=> 1-(5'-Phosphoribosyl)-5-formamido-4-imidazolecarboxamide (R01127, EC 3.5.4.10). Catalysed by phosphoribosylaminoimidazolecarboxamide formyltransferase / IMP cyclohydrolase: ATIC.

Reaction sequence 9:
Step 1: L-Lysine <=> N6-(L-1,3-Dicarboxypropyl)-L-lysine. N6-(L-1,3-Dicarboxypropyl)-L-lysine + NADP+ + H2O <=> L-Lysine + 2-Oxoglutarate + NADPH + H+ (R00716, EC 1.5.1.8). Catalysed by alpha-aminoadipic semialdehyde synthase: AASS (112866648).
Step 2: N6-(L-1,3-Dicarboxypropyl)-L-lysine <=> L-2-Aminoadipate 6-semialdehyde. N6-(L-1,3-Dicarboxypropyl)-L-lysine + NAD+ + H2O <=> L-Glutamate + L-2-Aminoadipate 6-semialdehyde + NADH + H+ (R02313, EC 1.5.1.9). Catalysed by alpha-aminoadipic semialdehyde synthase: AASS.
Step 3: L-2-Aminoadipate 6-semialdehyde <=> L-2-Aminoadipate. L-2-Aminoadipate 6-semialdehyde + NAD+ + H2O <=> L-2-Aminoadipate + NADH + H+ (R03102, EC 1.2.1.31). Catalysed by aldehyde dehydrogenase family 7 member A1: ALDH7A1 (112860388). Alternatively: L-2-Aminoadipate 6-semialdehyde + NADP+ + H2O <=> L-2-Aminoadipate + NADPH + H+ (R03103, EC 1.2.1.31). Catalysed by aldehyde dehydrogenase family 7 member A1: ALDH7A1.
Step 4: L-2-Aminoadipate <=> 2-Oxoadipate. L-2-Aminoadipate + 2-Oxoglutarate <=> 2-Oxoadipate + L-Glutamate (R01939, EC 2.6.1.39). Catalysed by kynurenine/2-aminoadipate aminotransferase: AADAT (112858885).
Step 5: 2-Oxoadipate + Enzyme N6-(lipoyl)lysine => [Dihydrolipoyllysine-residue succinyltransferase] S-glutaryldihydrolipoyllysine. 2-Oxoadipate + Enzyme N6-(lipoyl)lysine <=> [Dihydrolipoyllysine-residue succinyltransferase] S-glutaryldihydrolipoyllysine + CO2 (R01940, EC 1.2.4.-). Catalysed by 2-oxoadipate dehydrogenase E1 component: DHTKD1 (112867990). Alternatively: 2-Oxoadipate + Thiamin diphosphate <=> 4-Carboxy-1-hydroxybutyryl-ThPP + CO2 (R13166, EC 1.2.4.-). Catalysed by 2-oxoadipate dehydrogenase E1 component: DHTKD1. Then: 4-Carboxy-1-hydroxybutyryl-ThPP + Enzyme N6-(lipoyl)lysine <=> [Dihydrolipoyllysine-residue succinyltransferase] S-glutaryldihydrolipoyllysine + Thiamin diphosphate (R13167, EC 1.2.4.-). Catalysed by 2-oxoadipate dehydrogenase E1 component: DHTKD1.
Step 6: [Dihydrolipoyllysine-residue succinyltransferase] S-glutaryldihydrolipoyllysine => Glutaryl-CoA. Glutaryl-CoA + Enzyme N6-(dihydrolipoyl)lysine <=> CoA + [Dihydrolipoyllysine-residue succinyltransferase] S-glutaryldihydrolipoyllysine (R02571, EC 2.3.1.61). Catalysed by 2-oxoglutarate dehydrogenase E2 component (dihydrolipoamide succinyltransferase): DLST.
Alternative to steps 5-6: 2-Oxoadipate <=> Glutaryl-CoA. 2-Oxoadipate + CoA + NAD+ <=> Glutaryl-CoA + CO2 + NADH + H+ (R01933, EC 1.2.1.-). Catalysed by dihydrolipoyl dehydrogenase: DLD; 2-oxoglutarate dehydrogenase E2 component (dihydrolipoamide succinyltransferase): DLST; 2-oxoadipate dehydrogenase E1 component: DHTKD1.
Step 7: New starting compound: Enzyme N6-(dihydrolipoyl)lysine <=> Enzyme N6-(lipoyl)lysine. Reaction R07618 (DLD), as in step 6 of reaction sequence 6.
Step 8: From the product of step 6: Glutaryl-CoA <=> Crotonoyl-CoA. Glutaryl-CoA + Electron-transferring flavoprotein <=> Crotonoyl-CoA + Reduced electron-transferring flavoprotein + CO2 (R02488, EC 1.3.8.6). Catalysed by glutaryl-CoA dehydrogenase: GCDH (112852681).
Step 9: Crotonoyl-CoA <=> (S)-3-Hydroxybutanoyl-CoA. Reaction R03026 (ECHS1, EHHADH, HADHA), as in step 26 of reaction sequence 2.
Step 10: (S)-3-Hydroxybutanoyl-CoA <=> Acetoacetyl-CoA. Reaction R01975 (HADH, EHHADH), as in step 27 of reaction sequence 2.

Reaction sequence 10:
Step 1: L-Leucine <=> 4-Methyl-2-oxopentanoate. L-Leucine + 2-Oxoglutarate <=> 4-Methyl-2-oxopentanoate + L-Glutamate (R01090, EC 2.6.1.42). Catalysed by branched-chain amino acid aminotransferase: BCAT1 (112867836).
Step 2: 4-Methyl-2-oxopentanoate + Enzyme N6-(lipoyl)lysine => [Dihydrolipoyllysine-residue (2-methylpropanoyl)transferase] S-(3-methylbutanoyl)dihydrolipoyllysine. 4-Methyl-2-oxopentanoate + Thiamin diphosphate <=> 3-Methyl-1-hydroxybutyl-ThPP + CO2 (R07601, EC 1.2.4.4). Catalysed by 2-oxoisovalerate dehydrogenase E1 component subunit alpha: BCKDHA (112850695); 2-oxoisovalerate dehydrogenase E1 component subunit beta: BCKDHB (112862067). Then: 3-Methyl-1-hydroxybutyl-ThPP + Enzyme N6-(lipoyl)lysine <=> [Dihydrolipoyllysine-residue (2-methylpropanoyl)transferase] S-(3-methylbutanoyl)dihydrolipoyllysine + Thiamin diphosphate (R07602, EC 1.2.4.4). Catalysed by 2-oxoisovalerate dehydrogenase E1 component subunit alpha: BCKDHA; 2-oxoisovalerate dehydrogenase E1 component subunit beta: BCKDHB.
Step 3: [Dihydrolipoyllysine-residue (2-methylpropanoyl)transferase] S-(3-methylbutanoyl)dihydrolipoyllysine <=> 3-Methylbutanoyl-CoA + Enzyme N6-(dihydrolipoyl)lysine. 3-Methylbutanoyl-CoA + Enzyme N6-(dihydrolipoyl)lysine <=> CoA + [Dihydrolipoyllysine-residue (2-methylpropanoyl)transferase] S-(3-methylbutanoyl)dihydrolipoyllysine (R04097, EC 2.3.1.168). Catalysed by 2-oxoisovalerate dehydrogenase E2 component (dihydrolipoyl transacylase): DBT (112871878).
Step 4: Enzyme N6-(dihydrolipoyl)lysine <=> Enzyme N6-(lipoyl)lysine. Reaction R07618 (DLD), as in step 6 of reaction sequence 6.
Step 5: From the product of step 3: 3-Methylbutanoyl-CoA <=> 3-Methylcrotonyl-CoA. 3-Methylbutanoyl-CoA + FAD <=> 3-Methylcrotonyl-CoA + FADH2 (R04095, EC 1.3.8.4, 1.3.8.7). Catalysed by acyl-CoA dehydrogenase: ACADM; isovaleryl-CoA dehydrogenase: IVD (112855445).
Step 6: 3-Methylcrotonyl-CoA <=> 3-Methylglutaconyl-CoA. ATP + 3-Methylcrotonyl-CoA + HCO3- <=> ADP + Orthophosphate + 3-Methylglutaconyl-CoA (R04138, EC 6.4.1.4). Catalysed by 3-methylcrotonyl-CoA carboxylase alpha subunit: MCCC1 (112849646); 3-methylcrotonyl-CoA carboxylase beta subunit: 112858417, MCCC2 (112861221).
Step 7: 3-Methylglutaconyl-CoA <=> (S)-3-Hydroxy-3-methylglutaryl-CoA. (S)-3-Hydroxy-3-methylglutaryl-CoA <=> 3-Methylglutaconyl-CoA + H2O (R02085, EC 4.2.1.18). Catalysed by methylglutaconyl-CoA hydratase: AUH (112868561).
Step 8: (S)-3-Hydroxy-3-methylglutaryl-CoA <=> Acetoacetate. (S)-3-Hydroxy-3-methylglutaryl-CoA <=> Acetyl-CoA + Acetoacetate (R01360, EC 4.1.3.4). Catalysed by hydroxymethylglutaryl-CoA lyase: HMGCLL1 (112862277).

Reaction sequence 11:
Step 1: Oxaloacetate <=> Phosphoenolpyruvate. GTP + Oxaloacetate <=> GDP + Phosphoenolpyruvate + CO2 (R00431, EC 4.1.1.32). Catalysed by phosphoenolpyruvate carboxykinase (GTP): PCK2 (112855409), PCK1 (112868904). Alternatively: ITP + Oxaloacetate <=> IDP + Phosphoenolpyruvate + CO2 (R00726, EC 4.1.1.32). Catalysed by phosphoenolpyruvate carboxykinase (GTP): PCK2, PCK1.
Step 2: Phosphoenolpyruvate <=> 2-Phospho-D-glycerate. Reaction R00658 (ENO3, ENO2, ENO1, ENO4), as in step 9 of reaction sequence 7.
Step 3: 2-Phospho-D-glycerate <=> 3-Phospho-D-glycerate. Reaction R01518 (PGAM1, PGAM2, BPGM), as in step 8 of reaction sequence 7.
Step 4: 3-Phospho-D-glycerate <=> 3-Phospho-D-glyceroyl phosphate. Reaction R01512 (PGK2, PGK1), as in step 7 of reaction sequence 7.
Step 5: 3-Phospho-D-glyceroyl phosphate <=> D-Glyceraldehyde 3-phosphate. Reaction R01061 (112854162, 112854285, 112867909, GAPDHS), as in step 6 of reaction sequence 7.
Step 6: D-Glyceraldehyde 3-phosphate <=> Glycerone phosphate. Reaction R01015 (TPI1), as in step 5 of reaction sequence 7.
Step 7: Glycerone phosphate + D-Glyceraldehyde 3-phosphate <=> D-Fructose 1,6-bisphosphate. Reaction R01068 (ALDOC, ALDOA, ALDOB), as in step 4 of reaction sequence 7.
Step 8: D-Fructose 1,6-bisphosphate <=> D-Fructose 6-phosphate. D-Fructose 1,6-bisphosphate + H2O <=> D-Fructose 6-phosphate + Orthophosphate (R00762, EC 3.1.3.11). Catalysed by fructose-1,6-bisphosphatase I: FBP1 (112868583).

Reaction sequence 12:
Step 1: AMP <=> IMP. AMP + H2O <=> IMP + Ammonia (R00181, EC 3.5.4.6). Catalysed by AMP deaminase: AMPD1 (112848462), AMPD2 (112864757), AMPD3 (112864957).
Step 2: IMP <=> Inosine. IMP + H2O <=> Inosine + Orthophosphate (R01126, EC 3.1.3.5). Catalysed by 5'-nucleotidase: NT5C1A (112848423), NT5C2 (112854432), NT5M (112857134), NT5C1B (112864026), NT5DC4 (112864160), NT5C (112864566); 5'-nucleotidase: NT5E (112862720).
Step 3: From the substrate of step 1: AMP <=> Adenosine. AMP + H2O <=> Adenosine + Orthophosphate (R00183, EC 3.1.3.5). Catalysed by 5'-nucleotidase: NT5C1A, NT5C2, NT5M, NT5C1B, NT5DC4, NT5C; 5'-nucleotidase: NT5E.
Step 4: Adenosine <=> Inosine. Adenosine + H2O <=> Inosine + Ammonia (R01560, EC 3.5.4.4). Catalysed by adenosine deaminase: ADA (112869491); purine-nucleoside/S-methyl-5'-thioadenosine phosphorylase / adenosine deaminase: LACC1 (112861333); adenosine deaminase CECR1: ADA2 (112867645).
Step 5: Inosine <=> Hypoxanthine. Inosine + Orthophosphate <=> Hypoxanthine + alpha-D-Ribose 1-phosphate (R01863, EC 2.4.2.1). Catalysed by purine-nucleoside phosphorylase: PNP (112856470); purine-nucleoside/S-methyl-5'-thioadenosine phosphorylase / adenosine deaminase: LACC1.
Step 6: Hypoxanthine <=> Xanthine. Hypoxanthine + NAD+ + H2O <=> Xanthine + NADH + H+ (R01768, EC 1.17.1.4). Catalysed by xanthine dehydrogenase/oxidase: XDH (112864113). Alternatively: Hypoxanthine + Oxygen + H2O <=> Xanthine + Hydrogen peroxide (R01769, EC 1.17.3.2). Catalysed by xanthine dehydrogenase/oxidase: XDH.
Step 7: Xanthine <=> Urate. Xanthine + NAD+ + H2O <=> Urate + NADH + H+ (R02103, EC 1.17.1.4). Catalysed by xanthine dehydrogenase/oxidase: XDH. Alternatively: Xanthine + H2O + Oxygen <=> Urate + Hydrogen peroxide (R02107, EC 1.17.3.2). Catalysed by xanthine dehydrogenase/oxidase: XDH.

Reaction sequence 13:
Step 1: ADP <=> dADP. dADP + Thioredoxin disulfide + H2O <=> Thioredoxin + ADP (R02017, EC 1.17.4.1). Catalysed by ribonucleoside-diphosphate reductase subunit M1: RRM1 (112866168); ribonucleoside-diphosphate reductase subunit M2: RRM2B (112859476), RRM2 (112864212).
Step 2: dADP <=> dATP. ATP + dADP <=> ADP + dATP (R01137, EC 2.7.4.6). Catalysed by nucleoside-diphosphate kinase: NME6 (112852573), 112853670, NME4 (112859988), NME7 (112863111); adenylate/nucleoside-diphosphate kinase: AK9 (112862681).
Step 3: New starting compound: GDP <=> dGDP. dGDP + Thioredoxin disulfide + H2O <=> GDP + Thioredoxin (R02019, EC 1.17.4.1). Catalysed by ribonucleoside-diphosphate reductase subunit M1: RRM1; ribonucleoside-diphosphate reductase subunit M2: RRM2B, RRM2.
Step 4: dGDP <=> dGTP. ATP + dGDP <=> ADP + dGTP (R01857, EC 2.7.4.6). Catalysed by nucleoside-diphosphate kinase: NME6, 112853670, NME4, NME7; adenylate/nucleoside-diphosphate kinase: AK9.
Step 5: New starting compound: CDP <=> dCDP. dCDP + Thioredoxin disulfide + H2O <=> Thioredoxin + CDP (R02024, EC 1.17.4.1). Catalysed by ribonucleoside-diphosphate reductase subunit M1: RRM1; ribonucleoside-diphosphate reductase subunit M2: RRM2B, RRM2.
Step 6: dCDP <=> dCTP. ATP + dCDP <=> ADP + dCTP (R02326, EC 2.7.4.6). Catalysed by nucleoside-diphosphate kinase: NME6, 112853670, NME4, NME7; adenylate/nucleoside-diphosphate kinase: AK9.
Step 7: New starting compound: UDP <=> dUDP. dUDP + Thioredoxin disulfide + H2O <=> Thioredoxin + UDP (R02018, EC 1.17.4.1). Catalysed by ribonucleoside-diphosphate reductase subunit M1: RRM1; ribonucleoside-diphosphate reductase subunit M2: RRM2B, RRM2.
Step 8: dUDP <=> dUTP. ATP + dUDP <=> ADP + dUTP (R02331, EC 2.7.4.6). Catalysed by nucleoside-diphosphate kinase: NME6, 112853670, NME4, NME7; adenylate/nucleoside-diphosphate kinase: AK9.

Reaction sequence 14 (genes listed for only part of it):
Step 1: UDP-glucose <=> UDP-glucuronate. UDP-glucose + H2O + 2 NAD+ <=> UDP-glucuronate + 2 NADH + 2 H+ (R00286, EC 1.1.1.22). Catalysed by UDPglucose 6-dehydrogenase: UGDH (112858419).
Step 2: UDP-glucuronate <=> beta-D-Glucuronoside. UDP-glucuronate + ROH <=> UDP + beta-D-Glucuronoside (R01383, EC 2.4.1.17). Catalysed by glucuronosyltransferase: 112858061, 112859076, 112867489, 112867499.
Step 3: beta-D-Glucuronoside <=> D-Glucuronate. H2O + beta-D-Glucuronoside <=> D-Glucuronate + Alcohol (R01478, EC 3.2.1.31). Catalysed by beta-glucuronidase: GUSB (112860082); klotho: KL (112860846).
Step 4: D-Glucuronate <=> L-Gulonate. L-Gulonate + NADP+ <=> D-Glucuronate + NADPH + H+ (R01481, EC 1.1.1.2). Catalysed by alcohol dehydrogenase (NADP+): AKR1A1 (112870112).
Step 5: L-Gulonate <=> 3-Dehydro-L-gulonate. L-Gulonate + NAD+ <=> 3-Dehydro-L-gulonate + NADH + H+ (R02640, EC 1.1.1.45). Catalysed by L-gulonate 3-dehydrogenase: CRYL1 (112861589).
Step 6: 3-Dehydro-L-gulonate <=> L-Xylulose. Reaction R01905. No gene is listed for this step.
Step 7: L-Xylulose <=> Xylitol. Xylitol + NADP+ <=> L-Xylulose + NADPH + H+ (R01904, EC 1.1.1.10). Catalysed by L-xylulose reductase: DCXR (112864655).
Step 8: Xylitol <=> D-Xylulose. Xylitol + NAD+ <=> D-Xylulose + NADH + H+ (R01896, EC 1.1.1.14). Catalysed by L-iditol 2-dehydrogenase: SORD (112855596).
Step 9: D-Xylulose <=> D-Xylulose 5-phosphate. ATP + D-Xylulose <=> ADP + D-Xylulose 5-phosphate (R01639, EC 2.7.1.17). Catalysed by xylulokinase: XYLB (112850075).

Reaction sequence 15:
Step 1: (6Z,9Z,12Z,15Z,18Z,21Z)-Tetracosahexaenoyl-CoA => (2E,6Z,9Z,12Z,15Z,18Z,21Z)-Tetracosaheptaenoyl-CoA. (6Z,9Z,12Z,15Z,18Z,21Z)-Tetracosahexaenoyl-CoA + Oxygen <=> (2E,6Z,9Z,12Z,15Z,18Z,21Z)-Tetracosaheptaenoyl-CoA + Hydrogen peroxide (R07934, EC 1.3.3.6). Catalysed by acyl-CoA oxidase: ACOX3, ACOX1.
Step 2: (2E,6Z,9Z,12Z,15Z,18Z,21Z)-Tetracosaheptaenoyl-CoA => (3R,6Z,9Z,12Z,15Z,18Z,21Z)-3-Hydroxytetracosahexaenoyl-CoA. (3R,6Z,9Z,12Z,15Z,18Z,21Z)-3-Hydroxytetracosahexaenoyl-CoA <=> (2E,6Z,9Z,12Z,15Z,18Z,21Z)-Tetracosaheptaenoyl-CoA + H2O (R07935, EC 4.2.1.119). Catalysed by (3R)-3-hydroxyacyl-CoA dehydrogenase / 3a,7a,12a-trihydroxy-5b-cholest-24-enoyl-CoA hydratase / enoyl-CoA hydratase 2: HSD17B4 (112861741).
Step 3: (3R,6Z,9Z,12Z,15Z,18Z,21Z)-3-Hydroxytetracosahexaenoyl-CoA => (6Z,9Z,12Z,15Z,18Z,21Z)-3-Oxotetracosahexaenoyl-CoA. (3R,6Z,9Z,12Z,15Z,18Z,21Z)-3-Hydroxytetracosahexaenoyl-CoA + NAD+ <=> (6Z,9Z,12Z,15Z,18Z,21Z)-3-Oxotetracosahexaenoyl-CoA + NADH + H+ (R07936, EC 1.1.1.-). Catalysed by (3R)-3-hydroxyacyl-CoA dehydrogenase / 3a,7a,12a-trihydroxy-5b-cholest-24-enoyl-CoA hydratase / enoyl-CoA hydratase 2: HSD17B4.
Step 4: (6Z,9Z,12Z,15Z,18Z,21Z)-3-Oxotetracosahexaenoyl-CoA => (4Z,7Z,10Z,13Z,16Z,19Z)-Docosahexaenoyl-CoA. (4Z,7Z,10Z,13Z,16Z,19Z)-Docosahexaenoyl-CoA + Acetyl-CoA <=> CoA + (6Z,9Z,12Z,15Z,18Z,21Z)-3-Oxotetracosahexaenoyl-CoA (R07937, EC 2.3.1.16, 2.3.1.176). Catalysed by acetyl-CoA acyltransferase 1: ACAA1; sterol carrier protein 2: SCP2 (112871902).

Name of this pathway: Metabolic pathways - Puma concolor (puma)
KEGG pathway pcoo01100
